One subsystem of filtered-Reactions.tbl (DriesClose/Validation-PaRMMoSaHN), a genome-scale metabolic model of an organism or community that the file does not name: 16 reactions and 13 genes.

1. L-Leucine:2-oxoglutarate aminotransferase, EC 2.6.1.42
   2-Oxoglutarate + L-Leucine <-> L-Glutamate + 4MOP  (cytosol)
   Genes: KDHFCO_06155
   KEGG R01090; MetaNetX MNXR96229

2. L-Valine:2-oxoglutarate aminotransferase, EC 2.6.1.42
   2-Oxoglutarate + L-Valine <-> L-Glutamate + 3-Methyl-2-oxobutanoate  (cytosol)
   Genes: KDHFCO_06155
   KEGG R01214; MetaNetX MNXR96230

3. L-Isoleucine:2-oxoglutarate aminotransferase, EC 2.6.1.42
   2-Oxoglutarate + L-Isoleucine <-> L-Glutamate + 3MOP  (cytosol)
   Genes: KDHFCO_06155
   KEGG R02199; MetaNetX MNXR96228

4. 2,3-Dihydroxy-3-methylbutanoate hydro-lyase, EC 4.2.1.9
   2,3-Dihydroxy-isovalerate -> H2O + 3-Methyl-2-oxobutanoate  (cytosol)
   Genes: KDHFCO_06695
   KEGG R01209; MetaNetX MNXR106867

5. (R)-2-Methylmalate hydro-lyase, EC 4.2.1.35
   D-Citramalate <-> H2O + Citraconate  (cytosol)
   Genes: KDHFCO_06705 and KDHFCO_06715
   KEGG R03896; MetaNetX MNXR108509

6. (R)-2,3-Dihydroxy-3-methylbutanoate hydro-lyase, EC 4.2.1.9
   (2R)-2,3-dihydroxy-3-methylbutanoate -> H2O + 3-Methyl-2-oxobutanoate  (cytosol)
   Genes: KDHFCO_06695

7. pyruvate:pyruvate acetaldehydetransferase (decarboxylating), EC 2.2.1.6, 4.1.3.18
   H+ + 2 Pyruvate -> CO2 + ALCTT  (cytosol)
   Genes: KDHFCO_06685 and (KDHFCO_06690 or KDHFCO_06850 or KDHFCO_12040)
   KEGG R00006; MetaNetX MNXR106335

8. 2-Acetolactate pyruvate-lyase (carboxylating), EC 2.2.1.6, 4.1.3.18
   ALCTT + TPP <-> Pyruvate + 2-Hydroxyethyl-ThPP  (cytosol)
   Genes: KDHFCO_06685 and (KDHFCO_06690 or KDHFCO_06850 or KDHFCO_12040)
   KEGG R03050; MetaNetX MNXR107912

9. pyruvate:thiamin diphosphate acetaldehydetransferase (decarboxylating), EC 2.2.1.6, 4.1.3.18
   H+ + Pyruvate + TPP -> CO2 + 2-Hydroxyethyl-ThPP  (cytosol)
   Genes: KDHFCO_00395 and (KDHFCO_00400 or KDHFCO_06685) and (KDHFCO_06690 or KDHFCO_06850 or KDHFCO_12040)
   KEGG R00014; MetaNetX MNXR102428

10. (S)-2-Aceto-2-hydroxybutanoate pyruvate-lyase (carboxylating), EC 2.2.1.6, 4.1.3.18
   2-Hydroxyethyl-ThPP + 2-Oxobutyrate <-> TPP + 2-Aceto-2-hydroxybutanoate  (cytosol)
   Genes: KDHFCO_06685 and (KDHFCO_06690 or KDHFCO_06850 or KDHFCO_12040)

11. (S)-2-Acetolactate pyruvate-lyase (carboxylating), EC 2.2.1.6, 4.1.3.18
   TPP + (2S)-2-hydroxy-2-methyl-3-oxobutanoate <-> Pyruvate + 2-Hydroxyethyl-ThPP  (cytosol)
   Genes: KDHFCO_06685 and (KDHFCO_06690 or KDHFCO_06850 or KDHFCO_12040)

12. pyruvate:2-oxobutanoate acetaldehydetransferase (decarboxylating), EC 2.2.1.6, 4.1.3.18
   H+ + Pyruvate + 2-Oxobutyrate -> CO2 + 2-Aceto-2-hydroxybutanoate  (cytosol)
   Genes: KDHFCO_06685 and (KDHFCO_06690 or KDHFCO_06850 or KDHFCO_12040)

13. ketol-acid reductoisomerase (2-Acetolactate), EC 1.1.1.86, 1.1.1.89
   H+ + NADPH + 2-Aceto-2-hydroxybutanoate <-> NADP + 2,3-Dihydroxy-3-methylvalerate  (cytosol)
   Genes: KDHFCO_06680 or KDHFCO_06730 or KDHFCO_06735

14. (R)-2,3-Dihydroxy-3-methylpentanoate hydro-lyase, EC 4.2.1.9
   2,3-Dihydroxy-3-methylvalerate -> H2O + 3MOP  (cytosol)
   Genes: KDHFCO_06695

15. dihydroxy-acid dehydratase (2,3-dihydroxy-3-methylpentanoate), EC 4.2.1.9
   2,3-Dihydroxy-3-methylvalerate -> H2O + (R)-2-Oxo-3-methylpentanoate  (cytosol)
   Genes: KDHFCO_06695

16. pyruvate:pyruvate acetaldehydetransferase (decarboxylating), EC 2.2.1.6, 4.1.3.18
   H+ + 2 Pyruvate -> CO2 + (2S)-2-hydroxy-2-methyl-3-oxobutanoate  (cytosol)
   Genes: KDHFCO_06685 and (KDHFCO_06690 or KDHFCO_06850 or KDHFCO_12040)

Subsystem: L-isoleucine biosynthesis II